One subsystem of AGORA 1.03 Butyricimonas synergistica DSM 23225, a genome-scale metabolic model of Butyricimonas synergistica DSM 23225: 65 reactions and 28 genes.

reaction | equation | compartment | EC | gene rule | PMID
2,3-Cyclic UMP 3-nucleotidohydrolase | 2,3-cyclic UMP(1-) + H2O → 3-UMP(2-) + H+ | cytosol | - | g.29568.CDS.3239 | -
2,3-Cyclic CMP 3-nucleotidohydrolase | 2,3-Cyclic CMP + H2O → 3-cmp + H+ | cytosol | - | g.29568.CDS.3239 | -
2,3-Cyclic AMP 3-nucleotidohydrolase | 2,3-Cyclic AMP + H2O → 3-AMP(2-) + H+ | cytosol | - | g.29568.CDS.3239 | -
2,3-Cyclic GMP 3-nucleotidohydrolase | 2,3-Cyclic GMP + H2O → 3-GMP + H+ | cytosol | - | g.29568.CDS.3239 | -
deoxycytidine kinase | ATP + Deoxycytidine ⇌ ADP + dCMP + H+ | cytosol | - | - | -
Cytidylate Kinase (dCMP) | ATP + dCMP ⇌ ADP + dCDP | cytosol | 2.7.4.13, 2.7.4.14, 2.7.4.25 | g.29568.CDS.967 or g.29568.CDS.1611 | -
adenylate kinase (dCTP) | AMP + dCTP ⇌ ADP + dCDP | cytosol | - | 1121129.3.peg.488 | -
Nucleoside-Diphosphate Kinase (ATP:dCDP) | ATP + dCDP ⇌ ADP + dCTP | cytosol | 2.7.4.6 | - | -
Adenylate Kinase | AMP + ATP ⇌ 2 ADP | cytosol | 2.7.4.3 | 1121129.3.peg.488 | -
Adentylate Kinase (GTP) | AMP + GTP ⇌ ADP + GDP | cytosol | 2.7.4.10, 2.7.4.4 | 1121129.3.peg.488 | -
ADPribose Diphosphatase | ADPribose + H2O → AMP + 2 H+ + alpha-D-Ribose 5-phosphate | cytosol | 3.6.1.13 | g.29568.CDS.452 | -
Adenylosuccinate Synthase | L-aspartate(1-) + GTP + IMP → N6-(1,2-Dicarboxyethyl)-AMP + GDP + 2 H+ + phosphate | cytosol | 6.3.4.4 | 1121129.3.peg.2674 | -
AMP nucleosidase | AMP + H2O → Adenine + alpha-D-Ribose 5-phosphate | cytosol | 3.2.2.4 | g.29568.CDS.2129 | -
adenine deaminase | Adenine + H2O + H+ → Hypoxanthine + Ammonium | cytosol | 3.5.4.2 | g.29568.CDS.2873 | -
Purine-Nucleoside Phosphorylase (Adenosine) | Adenosine + phosphate ⇌ Adenine + alpha-D-Ribose 1-phosphate | cytosol | 2.4.2.1 | g.29568.CDS.3127 or g.29568.CDS.3651 | -
Purine-Nucleoside Phosphorylase (Xanthosine) | phosphate + xanthosine ⇌ alpha-D-Ribose 1-phosphate + Xanthine | cytosol | 2.4.2.-, 2.4.2.1 | g.29568.CDS.3651 or g.29568.CDS.3127 | -
3, 5-Bisphosphate Nucleotidase | H2O + adenosine 3,5-bismonophosphate(4-) → AMP + phosphate | cytosol | 3.1.3.7, 3.1.3.97 | - | -
ATPcytidine 5-Phosphotransferase | ATP + Cytidine → ADP + CMP + H+ | cytosol | 2.7.1.213, 2.7.1.48 | g.29568.CDS.2814 | -
cytidine kinase (GTP) | Cytidine + GTP → CMP + GDP + H+ | cytosol | 2.7.1.213, 2.7.1.48 | g.29568.CDS.2814 | -
Cytidylate Kinase (CMP) | ATP + CMP ⇌ ADP + CDP | cytosol | 2.7.4.14, 2.7.4.25 | g.29568.CDS.1611 or g.29568.CDS.967 | -
adenylate kinase (CTP) | AMP + CTP ⇌ ADP + CDP | cytosol | - | 1121129.3.peg.488 | -
Nucleoside-Diphosphate Kinase (ATP:CDP) | ATP + CDP ⇌ ADP + CTP | cytosol | 2.7.4.6 | - | -
ribonucleoside-triphosphate reductase (CTP) | CTP + Reduced thioredoxin → dCTP + H2O + Oxidized thioredoxin | cytosol | 1.17.4.2 | g.29568.CDS.3067 | -
Deoxyuridine Phosphorylase | Deoxyuridine + phosphate ⇌ 2-Deoxy-D-ribose 1-phosphate + uracil | cytosol | 2.4.2.1, 2.4.2.2, 2.4.2.3 | g.29568.CDS.3127 or g.29568.CDS.3651 | -
IMP Dehydrogenase | H2O + IMP + NAD+ → H+ + NADH + Xanthosine 5-phosphate | cytosol | 1.1.1.205 | 1121129.3.peg.1079 | -
GMP Synthase | ATP + L-glutamine + H2O + Xanthosine 5-phosphate → AMP + L-glutamate(1-) + GMP + 2 H+ + Diphosphate | cytosol | 6.3.5.2 | 1121129.3.peg.1238 or 1121129.3.peg.3601 or 1121129.3.peg.515 | -
Guanylate Kinase (GMP:ATP) | ATP + GMP ⇌ ADP + GDP | cytosol | 2.7.4.8 | g.29568.CDS.2653 or g.29568.CDS.2653 | -
guanylate kinase (GMPdATP) | dATP + GMP ⇌ dADP + GDP | cytosol | 2.7.4.8 | g.29568.CDS.2653 | -
adenylate kinase (dATP) | AMP + dATP ⇌ ADP + dADP | cytosol | - | 1121129.3.peg.488 | -
Nucleoside-Diphosphate Kinase (ATP:dADP) | ATP + dADP ⇌ ADP + dATP | cytosol | 2.7.4.6 | - | -
ATP:AMP Phosphotransferase Ec:2.7.4.11 | ATP + dAMP(2-) ⇌ ADP + dADP | cytosol | - | g.29568.CDS.628 | -
5-Nucleotidase (GMP) | GMP + H2O → Guanosine + phosphate | cytosol | 3.1.3.5 | g.29568.CDS.3520 | -
Guanosine Aminohydrolase | Guanosine + H2O + H+ ⇌ Ammonium + xanthosine | cytosol | 3.5.4.15 | g.29568.CDS.1006 | -
5-Nucleotidase (XMP) | H2O + Xanthosine 5-phosphate → phosphate + xanthosine | cytosol | 3.1.3.5 | g.29568.CDS.3520 | -
Nucleoside-Diphosphate Kinase (ATP:GDP) | ATP + GDP ⇌ ADP + GTP | cytosol | 2.7.4.6 | - | -
Nucleoside-Diphosphate Kinase (ATP:UDP) | ATP + UDP ⇌ ADP + UTP | cytosol | 2.7.4.6 | - | -
CTP Synthase (NH3) | ATP + Ammonium + UTP → ADP + CTP + 2 H+ + phosphate | cytosol | 6.3.4.2 | g.29568.CDS.1432 or g.29568.CDS.3787 | -
UTPcytidine 5-phosphotransferase | Cytidine + UTP → CMP + H+ + UDP | cytosol | - | g.29568.CDS.2814 | -
ribonucleoside-triphosphate reductase (UTP) | Reduced thioredoxin + UTP → dUTP + H2O + Oxidized thioredoxin | cytosol | 1.17.4.2 | g.29568.CDS.3067 | -
adenylate kinase (dUTP) | AMP + dUTP ⇌ ADP + dUDP | cytosol | - | 1121129.3.peg.488 | -
Nucleoside-Diphosphate Kinase (ATP:dUDP) | ATP + dUDP ⇌ ADP + dUTP | cytosol | 2.7.4.6 | - | -
ATP:dUMP Phosphotransferase | ATP + dUMP ⇌ ADP + dUDP | cytosol | - | g.29568.CDS.2724 or g.29568.CDS.2653 | -
Uridine triphosphate:AMP phosphotransferase | AMP + UTP ⇌ ADP + UDP | cytosol | - | 1121129.3.peg.488 | -
5-Nucleotidase (dAMP) | dAMP(2-) + H2O → 2-deoxyadenosine + phosphate | cytosol | 3.1.3.5, 3.1.3.89 | g.29568.CDS.3520 | -
5-Nucleotidase (AMP) | AMP + H2O → Adenosine + phosphate | cytosol | 3.1.3.5 | g.29568.CDS.3520 | -
Adenosine Kinase | Adenosine + ATP → ADP + AMP + H+ | cytosol | 2.7.1.20, 2.7.1.74 | g.29568.CDS.2494 | -
guanosine-3,5-bis(diphosphate) 3-diphosphatase | H2O + Guanosine 3,5-bis(diphosphate) → GDP + Diphosphate | cytosol | 3.1.7.2 | g.29568.CDS.2188 | -
ribonucleoside-triphosphate reductase (ATP) | ATP + Reduced thioredoxin → dATP + H2O + Oxidized thioredoxin | cytosol | 1.17.4.2 | g.29568.CDS.3067 | -
ribonucleoside-triphosphate reductase (GTP) | GTP + Reduced thioredoxin → dGTP + H2O + Oxidized thioredoxin | cytosol | 1.17.4.2 | g.29568.CDS.3067 | -
adenylate kinase (dGTP) | AMP + dGTP ⇌ ADP + dGDP | cytosol | - | 1121129.3.peg.488 | -
Deoxyguanylate Kinase (dGMP:ATP) | ATP + dGMP ⇌ ADP + dGDP | cytosol | 2.7.4.12, 2.7.4.13, 2.7.4.8 | g.29568.CDS.2653 or g.29568.CDS.2653 | -
Nucleoside-Diphosphate Kinase (ATP:dGDP) | ATP + dGDP ⇌ ADP + dGTP | cytosol | 2.7.4.6 | - | -
Nucleoside triphosphate tripolyhydrolase | dGTP + H2O → Deoxyguanosine + triphosphate(5-) | cytosol | 3.1.5.1 | g.29568.CDS.2017 | -
ATP:Deoxyguanosine 5-Phosphotransferase | ATP + Deoxyguanosine → ADP + dGMP + H+ | cytosol | - | - | -
5-Nucleotidase (dGMP) | dGMP + H2O → Deoxyguanosine + phosphate | cytosol | 3.1.3.5, 3.1.3.89 | g.29568.CDS.3520 | -
adenylate kinase (Inorganic triphosphate) | AMP + triphosphate(5-) ⇌ ADP + Diphosphate | cytosol | 2.7.4.3 | g.29568.CDS.628 | -
Thymidine Kinase (ATP:Thymidine) | ATP + Thymidine → ADP + dTMP + H+ | cytosol | 2.7.1.145, 2.7.1.21 | - | -
DTMP Kinase | ATP + dTMP → ADP + dTDP | cytosol | 2.7.4.12, 2.7.4.13, 2.7.4.9 | unknown gene | -
adenylate kinase (dTTP) | AMP + dTTP ⇌ ADP + dTDP | cytosol | - | 1121129.3.peg.488 | -
Nucleoside-Diphosphate Kinase (ATP:dTDP) | ATP + dTDP ⇌ ADP + dTTP | cytosol | 2.7.4.6 | - | -
Nucleoside triphosphate pyrophosphorylase (dttp) | dTTP + H2O → dTMP + H+ + Diphosphate | cytosol | 3.6.1.19, 3.6.1.9 | - | -
Thymidylate Synthase | dUMP + 5,10-Methylenetetrahydrofolate → 7,8-Dihydrofolate + dTMP | cytosol | 2.1.1.45 | g.29568.CDS.2437 | -
UMP Kinase | ATP + UMP ⇌ ADP + UDP | cytosol | 2.7.4.14, 2.7.4.22, 2.7.4.4 | 1121129.3.peg.2158 | -
ITPcytidine 5-phosphotransferase | Cytidine + ITP(3-) → CMP + H+ + IDP(3-) | cytosol | - | g.29568.CDS.1611 or g.29568.CDS.967 | -
Nucleoside-Diphosphate Kinase (ATP:IDP) | ATP + IDP(3-) ⇌ ADP + ITP(3-) | cytosol | 2.7.4.6 | - | -

Subsystem: Nucleotide interconversion